762948.4 (emmamglass/PATHGENN): Nicotinate and nicotinamide metabolism
Organism: Rothia dentocariosa ATCC 17931
11 reactions and 14 genes.
The model file names no subsystems; reactions are grouped by the subsystem or pathway that their identifiers have in BiGG, VMH, KEGG or MetaCyc, so a group may be only a fragment of its pathway.
The model names genes by KEGG entries, such as rdn:HMPREF0733_11737. These are probably homologs, not this organism's own genes.

1. Nicotinamidase, EC 3.5.1.19, 3.5.1.4
   Nicotinamide + H2O ⇌ NH3 + Niacin  (cytosol)
   Genes: rdn:HMPREF0733_11737

2. Nicotinate Phosphoribosyltransferase, EC 2.4.2.11
   PPi + Nicotinate ribonucleotide ⇌ Niacin + PRPP  (cytosol)
   Genes: aaxa:NCTC10138_01451 or rdn:HMPREF0733_11738

3. NAD diphosphatase, EC 3.6.1.22, 3.6.1.9
   H2O + NAD → AMP + 2 H+ + Nicotinamide ribonucleotide  (cytosol)
   Genes: rdn:HMPREF0733_10143 or pstu:UIB01_10745

4. Nicotinamide ribonucleotide phosphohydrolase, EC 3.1.3.5
   Nicotinamide ribonucleotide + H2O ⇌ N-Ribosylnicotinamide + Phosphate  (cytosol)
   Genes: brr:C1N80_05030 or rter:IDM49_10955 or bana:BARAN1_0251

5. Atp:Nicotinamide-Nucleotide Adenylyltransferase, Nucleus, EC 2.7.7.1, 2.7.7.18
   ATP + Nicotinamide ribonucleotide ⇌ NAD + PPi  (cytosol)
   Genes: mul:MUL_3692 or rdn:HMPREF0733_12066 or lez:GLE_1384

6. Nicotinamide-D-ribonucleotide amidohydrolase, EC 3.5.1.42
   H2O + Nicotinamide ribonucleotide ⇌ NH3 + Nicotinate ribonucleotide  (cytosol)
   Genes: rdn:HMPREF0733_11576

7. Nicotinate D-ribonucleotide phosphohydrolase, EC 3.1.3.5
   Nicotinate ribonucleotide + H2O → Nicotinate D-ribonucleoside + Phosphate  (cytosol)
   Genes: brr:C1N80_05030 or rter:IDM49_10955 or bana:BARAN1_0251

8. Deamino-NAD+ nucleotidohydrolase, EC 3.6.1.22, 3.6.1.9
   Deamido-NAD + H2O ⇌ AMP + 2 H+ + Nicotinate ribonucleotide  (cytosol)
   Genes: rdn:HMPREF0733_10143 or pstu:UIB01_10745

9. Atp:Nicotinamide-Nucleotide Adenylyltransferase, Nucleus, EC 2.7.7.1, 2.7.7.18
   ATP + Nicotinate ribonucleotide → PPi + Deamido-NAD  (cytosol)
   Genes: mul:MUL_3692 or rdn:HMPREF0733_12066 or lez:GLE_1384

10. Nad(+) Synthetase, EC 6.3.1.5, 6.3.5.1
   ATP + NH3 + Deamido-NAD → NAD + PPi + AMP + 2 H+  (cytosol)
   Genes: rdn:HMPREF0733_11114

11. Rxnbwi-19.X, EC 2.7.1.23
   ATP + NAD ⇌ NADP + ADP + H+  (cytosol)
   Genes: rdn:HMPREF0733_11620